Fluorobenzoate degradation - Stutzerimonas stutzeri 28a24
KEGG pathway pstt00364
Organism: Stutzerimonas stutzeri 28a24 (Prokaryotes > Bacteria > other Gammaproteobacteria > Stutzerimonas)
Genes are placed on KEGG's reference pathway by orthology. The organism may not use every step.
Only part of this genome's gene assignments is listed here.
Class: Metabolism > Xenobiotics biodegradation and metabolism

## Reactions
- 5-Fluoromuconolactone => 2-Maleylacetate. 5-Fluoromuconolactone + H2O <=> 2-Maleylacetate + Hydrofluoric acid (R08120, EC 3.1.1.45). Catalysed by carboxymethylenebutenolidase: CH92_01865, CH92_15830.
- 4-Fluoromuconolactone => 2-Maleylacetate. 4-Fluoromuconolactone + H2O <=> 2-Maleylacetate + Hydrofluoric acid (R08121, EC 3.1.1.45). Catalysed by carboxymethylenebutenolidase: CH92_01865, CH92_15830.
